Path2Models BMID000000141181: Folate biosynthesis
Organism: Corynebacterium diphtheriae (strain ATCC 700971 / NCTC 13129 / Biotype gravis)
20 reactions and 12 genes.
The model assigns no subsystems; reactions are grouped by the KEGG pathway of their KEGG reaction, so a group may be only a fragment of its pathway. Arrows are two-way because the pipeline did not curate directions.

- H(+) + NADH(2-) + folate <-> dihydrofolate(2-) + NAD(+) in the intracellular. dihydrofolate:NAD+ oxidoreductase (EC 1.5.1.3), encoded by DIP0824.
- H(+) + NADH(2-) + dihydrofolate(2-) <-> (6S)-5,6,7,8-tetrahydrofolate + NAD(+) in the intracellular. 5,6,7,8-tetrahydrofolate:NAD+ oxidoreductase (EC 1.5.1.3), encoded by DIP0824.
- 2 H(+) + 2 NADH(2-) + folate <-> (6S)-5,6,7,8-tetrahydrofolate + 2 NAD(+) in the intracellular. 5,6,7,8-tetrahydrofolate:NAD+ oxidoreductase (EC 1.5.1.3), encoded by DIP0824.
- H(+) + dihydrofolate(2-) + NADPH <-> NADP(+) + (6S)-5,6,7,8-tetrahydrofolate in the intracellular. 5,6,7,8-tetrahydrofolate:NADP+ oxidoreductase (EC 1.5.1.3), encoded by DIP0824.
- H(+) + NADPH + folate <-> dihydrofolate(2-) + NADP(+) in the intracellular. dihydrofolate:NADP+ oxidoreductase (EC 1.5.1.3), encoded by DIP0824.
- H(+) + dihydrofolate(2-) + ADP + phosphate <-> ATP + L-glutamate + 7,8-dihydropteroate in the intracellular. 7,8-dihydropteroate:L-glutamate ligase (ADP-forming) (EC 6.3.2.12, 6.3.2.17), encoded by DIP1785.
- 2-Amino-4-hydroxy-6-hydroxymethyl-7,8-dihydropteridine diphosphate + 4-aminobenzoate <-> diphosphate(3-) + 7,8-dihydropteroate in the intracellular. 2-amino-4-hydroxy-6-hydroxymethyl-7,8-dihydropteridine-diphosphate:4-aminobenzoate 2-amino-4-hydroxydihydropteridine-6-methenyltransferase (EC 2.5.1.15), encoded by DIP0984 or DIP1948 or DIP1999.
- H2O + 7,8-dihydropteroate <-> 4-aminobenzoate + 2-amino-6-(hydroxymethyl)-7,8-dihydropteridin-4-ol in the intracellular. 2-amino-4-hydroxy-6-hydroxymethyl-7,8-dihydropteridine:4-aminobenzoate 2-amino-4-hydroxydihydropteridine-6-methenyltransferase (EC 2.5.1.15), encoded by DIP0984 or DIP1948 or DIP1999.
- H(+) + 2-Amino-4-hydroxy-6-hydroxymethyl-7,8-dihydropteridine diphosphate + AMP <-> ATP + 2-amino-6-(hydroxymethyl)-7,8-dihydropteridin-4-ol in the intracellular. ATP:2-amino-4-hydroxy-6-hydroxymethyl-7,8-dihydropteridine 6'-pyrophosphotransferase (EC 2.7.6.3), encoded by DIP1997.
- 7,8-dihydroneopterin <-> glycolaldehyde + 2-amino-6-(hydroxymethyl)-7,8-dihydropteridin-4-ol in the intracellular. 2-amino-4-hydroxy-6-(D-erythro-1,2,3-trihydroxypropyl)-7,8-dihydropteridine glycolaldehyde-lyase (EC 4.1.2.25), encoded by DIP1998.
- H(+) + pyruvate + 4-aminobenzoate <-> 4-amino-4-deoxychorismate(1-) in the intracellular. 4-amino-4-deoxychorismate pyruvate-lyase (EC 4.1.3.38), encoded by DIP1916.
- chorismate(2-) + L-glutamine zwitterion <-> 4-amino-4-deoxychorismate(1-) + L-glutamate in the intracellular. chorismate:L-glutamine aminotransferase (EC 2.6.1.85), encoded by DIP1790.
- Tetrahydrofolyl-[Glu](n) + ATP + L-glutamate <-> Tetrahydrofolyl-[Glu](n) + ADP + phosphate in the intracellular. Tetrahydrofolyl-[Glu](n):L-glutamate gamma-ligase (ADP-forming) (EC 6.3.2.17), encoded by DIP1785.
- ATP + (6S)-5,6,7,8-tetrahydrofolate + L-glutamate <-> a tetrahydrofolate-glutamate + ADP + phosphate in the intracellular. Tetrahydrofolate:L-glutamate gamma-ligase (ADP-forming) (EC 6.3.2.17), encoded by DIP1785.
- H2O + GTP <-> diphosphate(3-) + cyclic pyranopterin monophosphate hydrate in the intracellular. GTP 8,9-lyase (cyclic pyranopterin monophosphate-forming) (EC 4.1.99.18), encoded by DIP0505 or DIP0507.
- 2 H(+) + 2 NADPH + folate <-> 2 NADP(+) + (6S)-5,6,7,8-tetrahydrofolate in the intracellular. 5,6,7,8-tetrahydrofolate:NADP+ oxidoreductase (EC 1.5.1.3), encoded by DIP0824.
- H(+) + H2O + 7,8-dihydroneopterin 3'-triphosphate(4-) <-> 2,5-Diamino-6-(5'-triphosphoryl-3',4'-trihydroxy-2'-oxopentyl)- amino-4-oxopyrimidine in the intracellular. 2-Amino-4-hydroxy-6-(erythro-1,2,3-trihydroxypropyl) dihydropteridine triphosphate hydrolase (EC 3.5.4.16), encoded by DIP2001.
- H(+) + triaminopyrimidine triphosphate <-> 2,5-Diamino-6-(5'-triphosphoryl-3',4'-trihydroxy-2'-oxopentyl)- amino-4-oxopyrimidine in the intracellular. 2,5-Diaminopyrimidine nucleoside triphosphate mutase (EC 3.5.4.16), encoded by DIP2001.
- H(+) + H2O + GTP <-> Formamidopyrimidine nucleoside triphosphate in the intracellular. GTP 8,9-hydrolase (EC 3.5.4.16), encoded by DIP2001.
- H2O + Formamidopyrimidine nucleoside triphosphate <-> 2 H(+) + formate + triaminopyrimidine triphosphate in the intracellular. formamidopyrimidine nucleoside triphosphate amidohydrolase (EC 3.5.4.16), encoded by DIP2001.